C3R12 (sirno/niche_expansion_data): Cofactor and Prosthetic Group Biosynthesis
Organism: an organism or community that the file does not name
160 reactions and 157 genes.
The model file names no subsystems; reactions are grouped by the subsystem or pathway that their identifiers have in BiGG, VMH, KEGG or MetaCyc, so a group may be only a fragment of its pathway.

1. 4-amino-4-deoxychorismate synthase, EC 2.6.1.85
   Chorismate + L-Glutamine -> 4-amino-4-deoxychorismate + L-Glutamate  (cytosol)
   Genes: SEED_fig_6666666_304729_peg_2928 or SEED_fig_6666666_304729_peg_3237 or (SEED_fig_6666666_304729_peg_2928 and SEED_fig_6666666_304729_peg_3237)

2. 4-aminobenzoate synthase, EC 4.1.3.38
   4-amino-4-deoxychorismate -> 4-Aminobenzoate + H+ + Pyruvate  (cytosol)
   Genes: SEED_fig_6666666_304729_peg_630 or SEED_fig_6666666_304729_peg_631

3. Dihydropteroate synthase, EC 2.5.1.15
   4-Aminobenzoate + 6-hydroxymethyl-dihydropterin pyrophosphate -> Dihydropteroate + Diphosphate  (cytosol)
   Genes: SEED_fig_6666666_304729_peg_3816

4. Dihydrofolate synthase, EC 6.3.2.17
   ATP + Dihydropteroate + L-Glutamate -> ADP + 7,8-Dihydrofolate + H+ + Phosphate  (cytosol)
   Genes: SEED_fig_6666666_304729_peg_1705

5. Dihydrofolate reductase, EC 1.5.1.3
   7,8-Dihydrofolate + H+ + NADPH <-> NADP+ + 5,6,7,8-Tetrahydrofolate  (cytosol)
   Genes: SEED_fig_6666666_304729_peg_195 or SEED_fig_6666666_304729_peg_2157

6. 1-deoxy-D-xylulose 5-phosphate synthase, EC 2.2.1.7
   Glyceraldehyde 3-phosphate + H+ + Pyruvate -> CO2 + 1-deoxy-D-xylulose 5-phosphate  (cytosol)
   Genes: SEED_fig_6666666_304729_peg_376

7. 1-deoxy-D-xylulose reductoisomerase, EC 1.1.1.267
   1-deoxy-D-xylulose 5-phosphate + H+ + NADPH -> 2-C-methyl-D-erythritol 4-phosphate + NADP+  (cytosol)
   Genes: SEED_fig_6666666_304729_peg_3676

8. 2-C-methyl-D-erythritol 4-phosphate cytidylyltransferase, EC 2.7.7.60
   2-C-methyl-D-erythritol 4-phosphate + CTP + H+ -> 4-(cytidine 5'-diphospho)-2-C-methyl-D-erythritol + Diphosphate  (cytosol)
   Genes: SEED_fig_6666666_304729_peg_1141

9. 4-(cytidine 5'-diphospho)-2-C-methyl-D-erythritol kinase, EC 2.7.1.148
   4-(cytidine 5'-diphospho)-2-C-methyl-D-erythritol + ATP -> 2-phospho-4-(cytidine 5'-diphospho)-2-C-methyl-D-erythritol + ADP + H+  (cytosol)
   Genes: SEED_fig_6666666_304729_peg_2142

10. 2-C-methyl-D-erythritol 2,4-cyclodiphosphate synthase, EC 4.6.1.12
   2-phospho-4-(cytidine 5'-diphospho)-2-C-methyl-D-erythritol -> 2-C-methyl-D-erythritol 2,4-cyclodiphosphate + CMP  (cytosol)
   Genes: SEED_fig_6666666_304729_peg_1142

11. 2C-methyl-D-erythritol 2,4 cyclodiphosphate dehydratase
   2-C-methyl-D-erythritol 2,4-cyclodiphosphate + NADH -> 1-hydroxy-2-methyl-2-(E)-butenyl 4-diphosphate + H2O + NAD+  (cytosol)
   Genes: SEED_fig_6666666_304729_peg_431

12. 1-hydroxy-2-methyl-2-(E)-butenyl 4-diphosphate reductase (dmpp), EC 1.17.1.2
   H+ + 1-hydroxy-2-methyl-2-(E)-butenyl 4-diphosphate + NADH -> Dimethylallyl diphosphate + H2O + NAD+  (cytosol)
   Genes: SEED_fig_6666666_304729_peg_29 or SEED_fig_6666666_304729_peg_647

13. Dimethylallyltranstransferase, EC 2.5.1.1
   Dimethylallyl diphosphate + Isopentenyl diphosphate -> Geranyl diphosphate + Diphosphate  (cytosol)
   Genes: SEED_fig_6666666_304729_peg_375

14. Geranyltranstransferase, EC 2.5.1.10
   Geranyl diphosphate + Isopentenyl diphosphate -> Farnesyl diphosphate + Diphosphate  (cytosol)
   Genes: SEED_fig_6666666_304729_peg_375

15. Heme O synthase, EC 2.5.1.-
   Farnesyl diphosphate + H2O + Protoheme -> Heme O + Diphosphate  (cytosol)
   Genes: SEED_fig_6666666_304729_peg_2232

16. Octaprenyl pyrophosphate synthase, EC 2.5.1.90
   Farnesyl diphosphate + 5 Isopentenyl diphosphate -> All-trans-Octaprenyl diphosphate + 5 Diphosphate  (cytosol)
   Genes: SEED_fig_6666666_304729_peg_201

17. 1,4-dihydroxy-2-naphthoate octaprenyltransferase
   1,4-Dihydroxy-2-naphthoate + All-trans-Octaprenyl diphosphate -> 2-Demethylmenaquinone 8 + CO2 + H+ + Diphosphate  (cytosol)
   Genes: SEED_fig_6666666_304729_peg_2965

18. S-adenosylmethione:2-demethylmenaquinone methyltransferase
   2-Demethylmenaquinone 8 + S-Adenosyl-L-methionine -> S-Adenosyl-L-homocysteine + H+ + Menaquinone 8  (cytosol)
   Genes: SEED_fig_6666666_304729_peg_1367 or SEED_fig_6666666_304729_peg_2966

19. L-aspartate oxidase
   L-Aspartate + Menaquinone 8 -> H+ + Iminoaspartate + Menaquinol 8  (cytosol)
   Genes: SEED_fig_6666666_304729_peg_1122

20. Quinolinate synthase, EC 2.5.1.72
   Dihydroxyacetone phosphate + Iminoaspartate -> 2 H2O + Phosphate + Quinolinate  (cytosol)
   Genes: SEED_fig_6666666_304729_peg_3401

21. Nicotinate-nucleotide diphosphorylase (carboxylating), EC 2.4.2.19
   2 H+ + 5-Phospho-alpha-D-ribose 1-diphosphate + Quinolinate -> CO2 + Nicotinate D-ribonucleotide + Diphosphate  (cytosol)
   Genes: SEED_fig_6666666_304729_peg_3872

22. 1,4-dihydroxy-2-naphthoate octaprenyltransferase, EC 2.5.1.74
   1,4-Dihydroxy-2-naphthoate + H+ + All-trans-Octaprenyl diphosphate -> 2-Demethylmenaquinol 8 + CO2 + Diphosphate  (cytosol)
   Genes: SEED_fig_6666666_304729_peg_2965 or SEED_fig_6666666_304729_peg_3023

23. S-adenosylmethione:2-demthylmenaquinole methyltransferase (menaquinone 8), EC 2.1.1.163
   2-Demethylmenaquinol 8 + S-Adenosyl-L-methionine -> S-Adenosyl-L-homocysteine + H+ + Menaquinol 8  (cytosol)
   Genes: SEED_fig_6666666_304729_peg_1367

24. Hydroxybenzoate octaprenyltransferase, EC 2.5.1.39
   4-Hydroxybenzoate + All-trans-Octaprenyl diphosphate -> 3-Octaprenyl-4-hydroxybenzoate + Diphosphate  (cytosol)
   Genes: SEED_fig_6666666_304729_peg_834

25. Octaprenyl-hydroxybenzoate decarboxylase, EC 4.1.1.98
   3-Octaprenyl-4-hydroxybenzoate + H+ -> 2-Octaprenylphenol + CO2  (cytosol)
   Genes: SEED_fig_6666666_304729_peg_2871

26. 2-Octaprenylphenol hydroxylase
   2-Octaprenylphenol + 0.5 O2 -> 2-Octaprenyl-6-hydroxyphenol  (cytosol)
   Genes: SEED_fig_6666666_304729_peg_1369

27. Undecaprenyl diphosphate synthase, EC 2.5.1, 2.5.1.31, 2.5.1.
   Farnesyl diphosphate + 8 Isopentenyl diphosphate -> 8 Diphosphate + Undecaprenyl diphosphate  (cytosol)
   Genes: SEED_fig_6666666_304729_peg_3678

28. 1-hydroxy-2-methyl-2-(E)-butenyl 4-diphosphate reductase (ipdp), EC 1.17.1.2
   H+ + 1-hydroxy-2-methyl-2-(E)-butenyl 4-diphosphate + NADH -> H2O + Isopentenyl diphosphate + NAD+  (cytosol)
   Genes: SEED_fig_6666666_304729_peg_29 or SEED_fig_6666666_304729_peg_647

29. 2C-methyl-D-erythritol 2,4 cyclodiphosphate dehydratase
   2-C-methyl-D-erythritol 2,4-cyclodiphosphate + 2 Flavodoxin reduced + H+ -> 2 Flavodoxin semi oxidized + 1-hydroxy-2-methyl-2-(E)-butenyl 4-diphosphate + H2O  (cytosol)
   Genes: (SEED_fig_6666666_304729_peg_431 and SEED_fig_6666666_304729_peg_505) or (SEED_fig_6666666_304729_peg_431 and SEED_fig_6666666_304729_peg_55)

30. Pyridoxine 5'-phosphate synthase
   1-deoxy-D-xylulose 5-phosphate + NAD+ + O-Phospho-4-hydroxy-L-threonine -> CO2 + H+ + 2 H2O + NADH + Pyridoxine 5'-phosphate + Phosphate  (cytosol)
   Genes: SEED_fig_6666666_304729_peg_191 or (SEED_fig_6666666_304729_peg_1132 and SEED_fig_6666666_304729_peg_191)

31. Pyridoxine 5'-phosphate oxidase, EC 1.4.3.5
   O2 + Pyridoxine 5'-phosphate -> Hydrogen peroxide + Pyridoxal 5'-phosphate  (cytosol)
   Genes: SEED_fig_6666666_304729_peg_1216 or SEED_fig_6666666_304729_peg_2431

32. D-alanine transaminase
   D-Alanine + Pyridoxal 5'-phosphate -> Pyridoxamine 5'-phosphate + Pyruvate  (cytosol)
   Genes: SEED_fig_6666666_304729_peg_1277 or SEED_fig_6666666_304729_peg_349 or SEED_fig_6666666_304729_peg_928 or (SEED_fig_6666666_304729_peg_1277 and SEED_fig_6666666_304729_peg_349)

33. Pyridoxamine 5'-phosphate oxidase, EC 1.4.3.5
   H2O + O2 + Pyridoxamine 5'-phosphate -> Hydrogen peroxide + Ammonium + Pyridoxal 5'-phosphate  (cytosol)
   Genes: SEED_fig_6666666_304729_peg_1216 or SEED_fig_6666666_304729_peg_2431

34. Alanine transaminase
   L-Alanine + Pyridoxal 5'-phosphate -> Pyridoxamine 5'-phosphate + Pyruvate  (cytosol)
   Genes: SEED_fig_6666666_304729_peg_1277 or SEED_fig_6666666_304729_peg_349 or SEED_fig_6666666_304729_peg_928 or (SEED_fig_6666666_304729_peg_1277 and SEED_fig_6666666_304729_peg_349)

35. Pyridoxal 5-phosphate phosphatase, EC 3.1.3.74
   H2O + Pyridoxal 5'-phosphate -> Phosphate + Pyridoxal  (cytosol)
   Genes: SEED_fig_6666666_304729_peg_305 or SEED_fig_6666666_304729_peg_808

36. Pyridoxal kinase, EC 2.7.1.35
   ATP + Pyridoxal -> ADP + H+ + Pyridoxal 5'-phosphate  (cytosol)

37. Thiazole phosphate synthesis
   ATP + L-Cysteine + 1-deoxy-D-xylulose 5-phosphate + L-Tyrosine -> 4-Methyl-5-(2-phosphoethyl)-thiazole + L-Alanine + AMP + CO2 + H+ + H2O + Diphosphate + 4-Hydroxy-benzyl alcohol  (cytosol)
   Genes: SEED_fig_6666666_304729_peg_3741 or SEED_fig_6666666_304729_peg_378 or (SEED_fig_6666666_304729_peg_1802 and SEED_fig_6666666_304729_peg_3397) or (SEED_fig_6666666_304729_peg_2893 and SEED_fig_6666666_304729_peg_2894 and SEED_fig_6666666_304729_peg_442) or (SEED_fig_6666666_304729_peg_2893 and SEED_fig_6666666_304729_peg_2894 and SEED_fig_6666666_304729_peg_2895 and SEED_fig_6666666_304729_peg_442) or (SEED_fig_6666666_304729_peg_2893 and SEED_fig_6666666_304729_peg_2894 and SEED_fig_6666666_304729_peg_2896 and SEED_fig_6666666_304729_peg_371) or (SEED_fig_6666666_304729_peg_2893 and SEED_fig_6666666_304729_peg_2894 and SEED_fig_6666666_304729_peg_371 and SEED_fig_6666666_304729_peg_442) or (SEED_fig_6666666_304729_peg_2893 and SEED_fig_6666666_304729_peg_2894 and SEED_fig_6666666_304729_peg_2895 and SEED_fig_6666666_304729_peg_371 and SEED_fig_6666666_304729_peg_442)

38. Thiamine-phosphate diphosphorylase, EC 2.5.1.3
   2-Methyl-4-amino-5-hydroxymethylpyrimidine diphosphate + 4-Methyl-5-(2-phosphoethyl)-thiazole + H+ -> Diphosphate + Thiamin monophosphate  (cytosol)
   Genes: SEED_fig_6666666_304729_peg_2754 or SEED_fig_6666666_304729_peg_2760 or SEED_fig_6666666_304729_peg_2897

39. Thiamine-phosphate kinase, EC 2.7.4.16
   ATP + Thiamin monophosphate -> ADP + Thiamine diphosphate  (cytosol)
   Genes: SEED_fig_6666666_304729_peg_371 or SEED_fig_6666666_304729_peg_378

40. 2-oxoglutarate decarboxylase, EC 4.1.1.71
   2-Oxoglutarate + H+ + Thiamine diphosphate -> CO2 + Succinate semialdehyde-thiamin diphosphate anion  (cytosol)
   Genes: SEED_fig_6666666_304729_peg_594

41. 2-succinyl-6-hydroxy-2,4-cyclohexadiene 1-carboxylate synthase
   Isochorismate + Succinate semialdehyde-thiamin diphosphate anion -> 2-Succinyl-6-hydroxy-2,4-cyclohexadiene-1-carboxylate + Pyruvate + Thiamine diphosphate  (cytosol)
   Genes: SEED_fig_6666666_304729_peg_594

42. O-succinylbenzoate-CoA synthase, EC 4.2.1.113
   2-Succinyl-6-hydroxy-2,4-cyclohexadiene-1-carboxylate -> H2O + O-Succinylbenzoate  (cytosol)
   Genes: SEED_fig_6666666_304729_peg_597

43. O-succinylbenzoate-CoA ligase, EC 6.2.1.26
   ATP + CoA + O-Succinylbenzoate -> AMP + Diphosphate + O-Succinylbenzoyl-CoA  (cytosol)
   Genes: SEED_fig_6666666_304729_peg_598

44. 1,4-dihydroxy-2-napthoyl-CoA synthase
   H+ + O-Succinylbenzoyl-CoA -> 1,4-dihydroxy-2-napthoyl-CoA + H2O  (cytosol)
   Genes: SEED_fig_6666666_304729_peg_596

45. 1,4-dihydroxy-2-napthoyl-CoA thioesterase
   1,4-dihydroxy-2-napthoyl-CoA + H2O -> CoA + 1,4-Dihydroxy-2-naphthoate + H+  (cytosol)
   Genes: SEED_fig_6666666_304729_peg_3408

46. Naphthoate synthase, EC 4.1.3.36
   O-Succinylbenzoyl-CoA -> CoA + 1,4-Dihydroxy-2-naphthoate  (cytosol)
   Genes: SEED_fig_6666666_304729_peg_2075 or SEED_fig_6666666_304729_peg_596

47. Thiamin pyrophosphatase, EC 3.6.1.15
   H2O + Thiamine diphosphate -> H+ + Phosphate + Thiamin monophosphate  (cytosol)
   Genes: SEED_fig_6666666_304729_peg_303

48. Thiazole phosphate synthesis
   ATP + Dehydroglycine + 1-deoxy-D-xylulose 5-phosphate + H+ + IscS with bound sulfur + NADPH -> 4-Methyl-5-(2-phosphoethyl)-thiazole + AMP + CO2 + 2 H2O + IscS sulfur acceptor protein + NADP+ + Diphosphate  (cytosol)
   Genes: (SEED_fig_6666666_304729_peg_2893 and SEED_fig_6666666_304729_peg_442) or (SEED_fig_6666666_304729_peg_2893 and SEED_fig_6666666_304729_peg_2895 and SEED_fig_6666666_304729_peg_442) or (SEED_fig_6666666_304729_peg_2893 and SEED_fig_6666666_304729_peg_371 and SEED_fig_6666666_304729_peg_442) or (SEED_fig_6666666_304729_peg_2893 and SEED_fig_6666666_304729_peg_2895 and SEED_fig_6666666_304729_peg_371 and SEED_fig_6666666_304729_peg_442)

49. ISC Cysteine desulfuration
   L-Cysteine + IscS sulfur acceptor protein -> L-Alanine + IscS with bound sulfur  (cytosol)
   Genes: SEED_fig_6666666_304729_peg_442

50. ISC [2Fe-2S] regeneration
   [2Fe-1S] desulfurated iron-sulfur cluster + IscS with bound sulfur + IscU scaffold protein -> 4 H+ + IscS sulfur acceptor protein + IscU with bound [2Fe-2S] cluster  (cytosol)
   Genes: SEED_fig_6666666_304729_peg_441 and SEED_fig_6666666_304729_peg_442

51. ISC [2Fe-2S] Synthesis II
   FADH2 + 2 Fe2+ + 2 IscS with bound sulfur + IscU with bound [2Fe-2S] cluster -> FAD + 6 H+ + 2 IscS sulfur acceptor protein + IscU with two bound [2Fe-2S] clusters  (cytosol)
   Genes: SEED_fig_6666666_304729_peg_441 and SEED_fig_6666666_304729_peg_442 and SEED_fig_6666666_304729_peg_797

52. ISC [4Fe-4S] Reduction
   FADH2 + 2 H+ + IscU with two bound [2Fe-2S] clusters -> FAD + IscU with bound [4Fe-4S] cluster  (cytosol)
   Genes: SEED_fig_6666666_304729_peg_441

53. ISC [4Fe-4S] Transfer
   4 H+ + IscU with bound [4Fe-4S] cluster -> [4Fe-4S] iron-sulfur cluster + IscU scaffold protein  (cytosol)
   Genes: SEED_fig_6666666_304729_peg_440 and SEED_fig_6666666_304729_peg_441

54. Lipoate synthase
   [4Fe-4S] iron-sulfur cluster + 2 S-Adenosyl-L-methionine + H+ + NAD+ + Octanoate (protein bound) -> [2Fe-2S] iron-sulfur cluster + 2 5'-Deoxyadenosine + 2 Fe2+ + Lipoate (protein bound) + 2 L-Methionine + NADH  (cytosol)
   Genes: SEED_fig_6666666_304729_peg_348

55. Biotin synthase
   [2Fe-2S] iron-sulfur cluster + S-Adenosyl-L-methionine + Dethiobiotin -> [2Fe-1S] desulfurated iron-sulfur cluster + Biotin + 5'-Deoxyadenosine + H+ + L-Methionine  (cytosol)
   Genes: SEED_fig_6666666_304729_peg_668

56. SUF [2Fe-2S] regeneration
   [2Fe-1S] desulfurated iron-sulfur cluster + ATP + H2O + SufBCD scaffold complex + SufSE with bound sulfur -> ADP + 5 H+ + Phosphate + SufBCD with bound [2Fe-2S] cluster + SufSE sulfur acceptor complex  (cytosol)
   Genes: SEED_fig_6666666_304729_peg_3740 or (SEED_fig_6666666_304729_peg_3299 and SEED_fig_6666666_304729_peg_3740)

57. SUF [2Fe-2S] Transfer
   4 H+ + SufBCD with bound [2Fe-2S] cluster -> [2Fe-2S] iron-sulfur cluster + SufBCD scaffold complex  (cytosol)
   Genes: SEED_fig_6666666_304729_peg_1414

58. SUF Cysteine desulfuration
   L-Cysteine + SufSE sulfur acceptor complex -> L-Alanine + SufSE with bound sulfur  (cytosol)
   Genes: SEED_fig_6666666_304729_peg_3740 or (SEED_fig_6666666_304729_peg_3299 and SEED_fig_6666666_304729_peg_3740)

59. Biotin synthase, EC 2.8.1.6
   Dethiobiotin + 2 Sulfur <-> Biotin + Hydrogen sulfide  (cytosol)

60. 5'-deoxyadenosine nuclosidase
   5'-Deoxyadenosine + H2O -> 5'-deoxyribose + Adenine  (cytosol)
   Genes: SEED_fig_6666666_304729_peg_83

61. Ferrochelatase, EC 4.99.1.1
   Fe2+ + Protoporphyrin -> 2 H+ + Protoheme  (cytosol)
   Genes: SEED_fig_6666666_304729_peg_494

62. Sirohydrochlorin ferrochelatase, EC 4.99.1.4
   Fe2+ + Sirohydrochlorin -> 3 H+ + Siroheme  (cytosol)
   Genes: SEED_fig_6666666_304729_peg_979

63. ISC [2Fe-2S] Transfer
   4 H+ + IscU with bound [2Fe-2S] cluster -> [2Fe-2S] iron-sulfur cluster + IscU scaffold protein  (cytosol)
   Genes: SEED_fig_6666666_304729_peg_440 and SEED_fig_6666666_304729_peg_441

64. MoaD sulfuration (nadh, assumed)
   IscS with bound sulfur + MoaD Protein with bound AMP + NADH -> AMP + IscS sulfur acceptor protein + MoaD Protein with thiocarboxylate + NAD+  (cytosol)
   Genes: SEED_fig_6666666_304729_peg_1795 and SEED_fig_6666666_304729_peg_442

65. Molybdopterin synthase
   Cyclic pyranopterin monophosphate + Cu2+ + 2 MoaD Protein with thiocarboxylate -> 5 H+ + 2 MoaD Protein with carboxylate + Molybdopterin  (cytosol)
   Genes: SEED_fig_6666666_304729_peg_1795 and SEED_fig_6666666_304729_peg_1796

66. Molybdopterin synthase sulfurylase
   ATP + H+ + MoaD Protein with carboxylate -> MoaD Protein with bound AMP + Diphosphate  (cytosol)
   Genes: SEED_fig_6666666_304729_peg_2607 or SEED_fig_6666666_304729_peg_3741

67. Molybdopterin adenylyltransferase, EC 2.7.7.75
   ATP + H+ + Molybdopterin -> Adenylated molybdopterin + Diphosphate  (cytosol)
   Genes: SEED_fig_6666666_304729_peg_1793

68. Bis-molybdenum cofactor synthase
   Molybdenum cofactor + Adenylated molybdopterin -> AMP + Bis-molybdenum cofactor + Cu2+  (cytosol)
   Genes: SEED_fig_6666666_304729_peg_2606

69. Bis-molybdopterin guanine dinucleotide synthase (single GDP)
   Bis-molybdenum cofactor + GTP + H+ -> Bis-molybdopterin mono-guanine dinucleotide + Diphosphate  (cytosol)
   Genes: SEED_fig_6666666_304729_peg_1607 or SEED_fig_6666666_304729_peg_1615

70. Bis-molybdopterin guanine dinucleotide synthase
   Bis-molybdopterin mono-guanine dinucleotide + GTP + H+ -> Bis-molybdopterin guanine dinucleotide + Diphosphate  (cytosol)
   Genes: SEED_fig_6666666_304729_peg_1607 or SEED_fig_6666666_304729_peg_1615

71. Molybdenum cofactor synthase
   2 H+ + Molybdate + Adenylated molybdopterin -> AMP + Cu2+ + H2O + Molybdenum cofactor  (cytosol)
   Genes: SEED_fig_6666666_304729_peg_2606

72. Gamma-glutamylcysteine synthetase, EC 6.3.2.2
   ATP + L-Cysteine + L-Glutamate -> ADP + Gamma-L-Glutamyl-L-cysteine + H+ + Phosphate  (cytosol)
   Genes: SEED_fig_6666666_304729_peg_3889

73. Glutathione synthetase, EC 6.3.2.3
   ATP + Gamma-L-Glutamyl-L-cysteine + Glycine -> ADP + Reduced glutathione + H+ + Phosphate  (cytosol)
   Genes: SEED_fig_6666666_304729_peg_1096

74. Formaldehyde glutathione ligase (spontaneous), EC 4.4.1.22
   Formaldehyde + Reduced glutathione <-> Hydroxymethylglutathione  (cytosol)
   Genes: none (spontaneous)

75. Formaldehyde dehydrogenase, EC 1.1.1, 1.1.1.284
   Hydroxymethylglutathione + NAD+ <-> S-Formylglutathione + H+ + NADH  (cytosol)
   Genes: SEED_fig_6666666_304729_peg_3730

76. S-Formylglutathione hydralase, EC 3.1.2.12
   S-Formylglutathione + H2O -> Formate + Reduced glutathione + H+  (cytosol)
   Genes: SEED_fig_6666666_304729_peg_3731

77. Glutathione oxidoreductase, EC 1.8.1.7
   Oxidized glutathione + H+ + NADPH <-> 2 Reduced glutathione + NADP+  (cytosol)
   Genes: SEED_fig_6666666_304729_peg_1352

78. Glutamyl-tRNA synthetase, EC 6.1.1.24
   ATP + L-Glutamate + TRNA (Glu) -> AMP + L-Glutamyl-tRNA(Glu) + Diphosphate  (cytosol)
   Genes: SEED_fig_6666666_304729_peg_2126 or SEED_fig_6666666_304729_peg_3856

79. Glutamyl-tRNA reductase, EC 1.2.1.70
   L-Glutamyl-tRNA(Glu) + H+ + NADPH -> L-Glutamate 1-semialdehyde + NADP+ + TRNA (Glu)  (cytosol)
   Genes: SEED_fig_6666666_304729_peg_2140

80. Glutamate-1-semialdehyde aminotransferase, EC 5.4.3.8
   L-Glutamate 1-semialdehyde <-> 5-Amino-4-oxopentanoate  (cytosol)
   Genes: SEED_fig_6666666_304729_peg_3830

81. Porphobilinogen synthase, EC 4.2.1.24
   2 5-Amino-4-oxopentanoate -> H+ + 2 H2O + Porphobilinogen  (cytosol)
   Genes: SEED_fig_6666666_304729_peg_1374

82. Hydroxymethylbilane synthase, EC 4.3.1.8
   H2O + 4 Porphobilinogen -> Hydroxymethylbilane + 4 Ammonium  (cytosol)
   Genes: SEED_fig_6666666_304729_peg_794

83. Uroporphyrinogen-III synthase, EC 4.2.1.75
   Hydroxymethylbilane -> H2O + Uroporphyrinogen III  (cytosol)
   Genes: SEED_fig_6666666_304729_peg_793

84. Uroporphyrinogen methyltransferase, EC 2.1.1.107
   2 S-Adenosyl-L-methionine + Uroporphyrinogen III -> 2 S-Adenosyl-L-homocysteine + Dihydrosirohydrochlorin + H+  (cytosol)
   Genes: SEED_fig_6666666_304729_peg_792 or SEED_fig_6666666_304729_peg_979

85. Sirohydrochlorin dehydrogenase (NAD), EC 1.3.1.76
   Dihydrosirohydrochlorin + NAD+ -> H+ + NADH + Sirohydrochlorin  (cytosol)
   Genes: SEED_fig_6666666_304729_peg_979

86. Uroporphyrinogen decarboxylase (uroporphyrinogen III), EC 4.1.1.37
   4 H+ + Uroporphyrinogen III -> 4 CO2 + Coproporphyrinogen III  (cytosol)
   Genes: SEED_fig_6666666_304729_peg_3094

87. Coproporphyrinogen oxidase (O2 required), EC 1.3.3.3
   Coproporphyrinogen III + 2 H+ + O2 -> 2 CO2 + 2 H2O + Protoporphyrinogen IX  (cytosol)
   Genes: SEED_fig_6666666_304729_peg_1533 or SEED_fig_6666666_304729_peg_2005

88. Protoporphyrinogen oxidase (aerobic), EC 1.3.3.4
   1.5 O2 + Protoporphyrinogen IX -> 3 H2O + Protoporphyrin  (cytosol)
   Genes: SEED_fig_6666666_304729_peg_1604 or SEED_fig_6666666_304729_peg_2138

89. Protoporphyrinogen oxidase (anaerobic), EC 1.3.3.4
   3 Fumarate + Protoporphyrinogen IX -> Protoporphyrin + 3 Succinate  (cytosol)
   Genes: SEED_fig_6666666_304729_peg_1604

90. Oxygen Independent coproporphyrinogen-III oxidase, EC 1.3.99.22
   2 S-Adenosyl-L-methionine + Coproporphyrinogen III -> 2 CO2 + 2 5'-Deoxyadenosine + 2 L-Methionine + Protoporphyrinogen IX  (cytosol)
   Genes: SEED_fig_6666666_304729_peg_1085 or SEED_fig_6666666_304729_peg_1383 or SEED_fig_6666666_304729_peg_2005

91. O-Phospho-4-hydroxy-L-threonine:2-oxoglutarate aminotransferase, EC 2.6.1.52
   L-Glutamate + 2-Oxo-3-hydroxy-4-phosphobutanoate <-> 2-Oxoglutarate + O-Phospho-4-hydroxy-L-threonine  (cytosol)
   Genes: SEED_fig_6666666_304729_peg_3282

92. 2-succinyl-5-enolpyruvyl-6-hydroxy-3-cyclohexene-1-carboxylate synthase, EC 2.2.1.9
   2-Oxoglutarate + H+ + Isochorismate -> 2-succinyl-5-enolpyruvyl-6-hydroxy-3-cyclohexene-1-carboxylate + CO2  (cytosol)
   Genes: SEED_fig_6666666_304729_peg_594

93. 2-succinyl-6-hydroxy-2,4-cyclohexadiene 1-carboxylate synthase, EC 4.2.99.20
   2-succinyl-5-enolpyruvyl-6-hydroxy-3-cyclohexene-1-carboxylate -> 2-Succinyl-6-hydroxy-2,4-cyclohexadiene-1-carboxylate + Pyruvate  (cytosol)
   Genes: SEED_fig_6666666_304729_peg_595

94. 4-Hydroxy-L-threonine synthase, EC 4.2.3.1
   H2O + O-Phospho-4-hydroxy-L-threonine -> 4-Hydroxy-L-threonine + Phosphate  (cytosol)
   Genes: SEED_fig_6666666_304729_peg_67

95. 4-Hydroxy-L-threonine kinase, EC 2.7.1
   4-Hydroxy-L-threonine + ATP -> ADP + H+ + O-Phospho-4-hydroxy-L-threonine  (cytosol)
   Genes: SEED_fig_6666666_304729_peg_68

96. 4-amino-2-methyl-5-phosphomethylpyrimidine synthetase
   5-amino-1-(5-phospho-D-ribosyl)imidazole + H2O -> 4-Amino-2-methyl-5-phosphomethylpyrimidine + 2 Formate + 4 H+  (cytosol)
   Genes: SEED_fig_6666666_304729_peg_2898

97. Phosphomethylpyrimidine kinase, EC 2.7.4.7
   4-Amino-2-methyl-5-phosphomethylpyrimidine + ATP -> 2-Methyl-4-amino-5-hydroxymethylpyrimidine diphosphate + ADP  (cytosol)
   Genes: SEED_fig_6666666_304729_peg_2754

98. 2-Methyl-4-amino-5-hydroxymethylpyrimidine diphosphatase
   2-Methyl-4-amino-5-hydroxymethylpyrimidine diphosphate + H2O -> 4-Amino-2-methyl-5-phosphomethylpyrimidine + H+ + Phosphate  (cytosol)
   Genes: SEED_fig_6666666_304729_peg_303 or SEED_fig_6666666_304729_peg_305

99. 4-amino-2-methyl-5-phosphomethylpyrimidine synthetase
   5-amino-1-(5-phospho-D-ribosyl)imidazole + H2O + NAD+ -> 4-Amino-2-methyl-5-phosphomethylpyrimidine + 2 Formate + 3 H+ + NADH  (cytosol)
   Genes: SEED_fig_6666666_304729_peg_2898

100. Aspartate 1-decarboxylase, EC 4.1.1.15
   L-Aspartate + H+ -> Beta-Alanine + CO2  (cytosol)
   Genes: SEED_fig_6666666_304729_peg_3292

101. Pantothenate synthase, EC 6.3.2.1
   Beta-Alanine + ATP + (R)-Pantoate -> AMP + H+ + (R)-Pantothenate + Diphosphate  (cytosol)
   Genes: SEED_fig_6666666_304729_peg_3860

102. Pantothenate kinase, EC 2.7.1.33
   ATP + (R)-Pantothenate -> D-4'-Phosphopantothenate + ADP + H+  (cytosol)
   Genes: SEED_fig_6666666_304729_peg_3077

103. Phosphopantothenate-cysteine ligase, EC 6.3.2.5
   D-4'-Phosphopantothenate + CTP + L-Cysteine -> N-((R)-4-Phosphopantothenoyl)-L-cysteine + CMP + H+ + Diphosphate  (cytosol)
   Genes: SEED_fig_6666666_304729_peg_1440

104. Phosphopantothenoylcysteine decarboxylase, EC 4.1.1.36
   N-((R)-4-Phosphopantothenoyl)-L-cysteine + H+ -> CO2 + Pantetheine 4'-phosphate  (cytosol)
   Genes: SEED_fig_6666666_304729_peg_1440

105. Pantetheine-phosphate adenylyltransferase, EC 2.7.7.3
   ATP + H+ + Pantetheine 4'-phosphate -> Dephospho-CoA + Diphosphate  (cytosol)
   Genes: SEED_fig_6666666_304729_peg_1452

106. Dephospho-CoA kinase, EC 2.7.1.24
   ATP + Dephospho-CoA -> ADP + CoA + H+  (cytosol)
   Genes: SEED_fig_6666666_304729_peg_3877

107. L-aspartate oxidase
   L-Aspartate + Ubiquinone-8 -> H+ + Iminoaspartate + Ubiquinol-8  (cytosol)
   Genes: SEED_fig_6666666_304729_peg_1122

108. L-aspartate oxidase, EC 1.5.99
   L-Aspartate + Fumarate -> H+ + Iminoaspartate + Succinate  (cytosol)
   Genes: SEED_fig_6666666_304729_peg_1122

109. L-aspartate oxidase, EC 1.4.3.16
   L-Aspartate + O2 -> H+ + Hydrogen peroxide + Iminoaspartate  (cytosol)
   Genes: SEED_fig_6666666_304729_peg_1122

110. Biotin synthase (ala-L producing)
   L-Cysteine + Dethiobiotin -> L-Alanine + Biotin + 2 H+  (cytosol)
   Genes: SEED_fig_6666666_304729_peg_668

111. Biotin synthase, EC 2.8.1.6
   S-Adenosyl-L-methionine + Dethiobiotin + Sulfur -> Biotin + 5'-Deoxyadenosine + H+ + L-Methionine  (cytosol)
   Genes: SEED_fig_6666666_304729_peg_668

112. Cobinamide adenyltransferase, EC 2.5.1.17
   ATP + Cobinamide + H+ <-> Adenosyl cobinamide + Inorganic triphosphate  (cytosol)
   Genes: SEED_fig_6666666_304729_peg_617

113. Cob(I)alamin adenosyltransferase, EC 2.5.1.17
   ATP + Cob(I)alamin + H+ <-> Adenosylcobalamin + Inorganic triphosphate  (cytosol)
   Genes: SEED_fig_6666666_304729_peg_617

114. Cobinamide adenyltransferase
   ATP + Cobinamide + H2O -> Adenosyl cobinamide + Phosphate + Diphosphate  (cytosol)
   Genes: SEED_fig_6666666_304729_peg_617

115. Cob(I)alamin adenosyltransferase, EC 2.5.1.17
   ATP + Cob(I)alamin + H2O -> Adenosylcobalamin + Phosphate + Diphosphate  (cytosol)
   Genes: SEED_fig_6666666_304729_peg_617

116. Chorismate pyruvate lyase, EC 4.1.3.40
   Chorismate -> 4-Hydroxybenzoate + Pyruvate  (cytosol)
   Genes: SEED_fig_6666666_304729_peg_833

117. Cyclic pyranopterin monophosphate synthase, EC 4.1.99.18
   GTP + H2O -> Cyclic pyranopterin monophosphate + Diphosphate  (cytosol)
   Genes: SEED_fig_6666666_304729_peg_1792 and SEED_fig_6666666_304729_peg_1794

118. 3,4-Dihydroxy-2-butanone-4-phosphate synthase, EC 4.1.99.12
   D-Ribulose 5-phosphate -> 3,4-dihydroxy-2-butanone 4-phosphate + Formate + H+  (cytosol)
   Genes: SEED_fig_6666666_304729_peg_3305 or SEED_fig_6666666_304729_peg_381

119. Riboflavin synthase, EC 2.5.1.78
   4-(1-D-Ribitylamino)-5-aminouracil + 3,4-dihydroxy-2-butanone 4-phosphate -> 6,7-Dimethyl-8-(1-D-ribityl)lumazine + 2 H2O + Phosphate  (cytosol)
   Genes: SEED_fig_6666666_304729_peg_1964 or SEED_fig_6666666_304729_peg_380

120. Riboflavin synthase, EC 2.5.1.9
   2 6,7-Dimethyl-8-(1-D-ribityl)lumazine -> 4-(1-D-Ribitylamino)-5-aminouracil + Riboflavin  (cytosol)
   Genes: SEED_fig_6666666_304729_peg_380 or SEED_fig_6666666_304729_peg_382

121. Flavin reductase, EC 1.5.1.41
   H+ + NADPH + Riboflavin -> NADP+ + Reduced riboflavin  (cytosol)
   Genes: SEED_fig_6666666_304729_peg_1321 or SEED_fig_6666666_304729_peg_2869 or (SEED_fig_6666666_304729_peg_1321 and SEED_fig_6666666_304729_peg_1322)

122. Flavin reductase (NAD), EC 1.5.1.41
   H+ + NADH + Riboflavin -> NAD+ + Reduced riboflavin  (cytosol)
   Genes: SEED_fig_6666666_304729_peg_2869

123. Riboflavin kinase, EC 2.7.1.26
   ATP + Riboflavin -> ADP + FMN + H+  (cytosol)
   Genes: SEED_fig_6666666_304729_peg_1211 or SEED_fig_6666666_304729_peg_33

124. FMN adenylyltransferase, EC 2.7.7.2
   ATP + FMN + H+ -> FAD + Diphosphate  (cytosol)
   Genes: SEED_fig_6666666_304729_peg_33

125. FMN reductase, EC 1.5.1.42
   FMN + H+ + NADH -> Reduced FMN + NAD+  (cytosol)
   Genes: SEED_fig_6666666_304729_peg_2579 or SEED_fig_6666666_304729_peg_2869

126. FMN reductase, EC 1.5.1.39
   FMN + H+ + NADPH -> Reduced FMN + NADP+  (cytosol)
   Genes: SEED_fig_6666666_304729_peg_1321 or SEED_fig_6666666_304729_peg_2869 or (SEED_fig_6666666_304729_peg_1321 and SEED_fig_6666666_304729_peg_1322)

127. Erythrose 4-phosphate dehydrogenase, EC 1.2.1.72
   D-Erythrose 4-phosphate + H2O + NAD+ <-> 4-Phospho-D-erythronate + 2 H+ + NADH  (cytosol)
   Genes: SEED_fig_6666666_304729_peg_1103 or SEED_fig_6666666_304729_peg_1724 or SEED_fig_6666666_304729_peg_813

128. Erythronate 4-phosphate (4per) dehydrogenase, EC 1.1.1.290
   4-Phospho-D-erythronate + NAD+ <-> H+ + NADH + 2-Oxo-3-hydroxy-4-phosphobutanoate  (cytosol)
   Genes: SEED_fig_6666666_304729_peg_2718

129. FAD reductase, EC 1.5.1.45
   FAD + H+ + NADH -> FADH2 + NAD+  (cytosol)
   Genes: SEED_fig_6666666_304729_peg_2869

130. FAD reductase, EC 1.5.1.45
   FAD + H+ + NADPH -> FADH2 + NADP+  (cytosol)
   Genes: SEED_fig_6666666_304729_peg_1321 or (SEED_fig_6666666_304729_peg_1321 and SEED_fig_6666666_304729_peg_1322)

131. Fe(III) reduction
   FADH2 + 2 Fe3+ -> FAD + 2 Fe2+ + 2 H+  (cytosol)
   Genes: SEED_fig_6666666_304729_peg_2869

132. GDP diphosphokinase, EC 2.7.6.5
   ATP + GDP -> AMP + H+ + Guanosine 3',5'-bis(diphosphate)  (cytosol)
   Genes: SEED_fig_6666666_304729_peg_1136 or SEED_fig_6666666_304729_peg_1427

133. Guanosine-3',5'-bis(diphosphate) 3'-diphosphatase, EC 3.1.7.2
   H2O + Guanosine 3',5'-bis(diphosphate) -> GDP + Diphosphate  (cytosol)
   Genes: SEED_fig_6666666_304729_peg_1427

134. GTP cyclohydrolase I, EC 3.5.4.16
   GTP + H2O -> 2-Amino-4-hydroxy-6-(erythro-1,2,3-trihydroxypropyl)dihydropteridine triphosphate + Formate + H+  (cytosol)
   Genes: SEED_fig_6666666_304729_peg_2605

135. Dihydroneopterin triphosphate pyrophosphatase, EC 3.6.1.67
   2-Amino-4-hydroxy-6-(erythro-1,2,3-trihydroxypropyl)dihydropteridine triphosphate + H2O -> Dihydroneopterin monophosphate + H+ + Diphosphate  (cytosol)
   Genes: SEED_fig_6666666_304729_peg_1641 or SEED_fig_6666666_304729_peg_2879 or SEED_fig_6666666_304729_peg_43 or SEED_fig_6666666_304729_peg_92 or SEED_fig_6666666_304729_peg_929

136. Dihydroneopterin monophosphate dephosphorylase, EC 3.6.1.-
   Dihydroneopterin monophosphate + H2O -> Dihydroneopterin + Phosphate  (cytosol)
   Genes: SEED_fig_6666666_304729_peg_1641 or SEED_fig_6666666_304729_peg_2879 or SEED_fig_6666666_304729_peg_43

137. Dihydroneopterin aldolase reversible, EC 4.1.2.25
   Dihydroneopterin <-> 6-hydroxymethyl dihydropterin + Glycolaldehyde  (cytosol)
   Genes: SEED_fig_6666666_304729_peg_145

138. 6-hydroxymethyl-dihydropterin pyrophosphokinase, EC 2.7.6.3
   6-hydroxymethyl dihydropterin + ATP -> 6-hydroxymethyl-dihydropterin pyrophosphate + AMP + H+  (cytosol)
   Genes: SEED_fig_6666666_304729_peg_144 or SEED_fig_6666666_304729_peg_3858

139. GTP cyclohydrolase II (25drapp), EC 3.5.4.25
   GTP + 3 H2O -> 2,5-Diamino-6-(ribosylamino)-4-(3H)-pyrimidinone 5'-phosphate + Formate + 2 H+ + Diphosphate  (cytosol)
   Genes: SEED_fig_6666666_304729_peg_3305 or SEED_fig_6666666_304729_peg_381

140. Diaminohydroxyphosphoribosylaminopryrimidine deaminase (25drapp), EC 3.5.4.26
   2,5-Diamino-6-(ribosylamino)-4-(3H)-pyrimidinone 5'-phosphate + H+ + H2O -> 5-Amino-6-(5'-phosphoribosylamino)uracil + Ammonium  (cytosol)
   Genes: SEED_fig_6666666_304729_peg_383

141. 5-amino-6-(5-phosphoribosylamino)uracil reductase, EC 1.1.1.193
   5-Amino-6-(5'-phosphoribosylamino)uracil + H+ + NADPH -> 5-Amino-6-(5'-phosphoribitylamino)uracil + NADP+  (cytosol)
   Genes: SEED_fig_6666666_304729_peg_383

142. Pyrimidine phosphatase, EC 3.1.3.-
   5-Amino-6-(5'-phosphoribitylamino)uracil + H2O -> 4-(1-D-Ribitylamino)-5-aminouracil + Phosphate  (cytosol)

143. GTP diphosphokinase, EC 2.7.6.5
   ATP + GTP -> AMP + Guanosine 3'-diphosphate 5'-triphosphate + H+  (cytosol)
   Genes: SEED_fig_6666666_304729_peg_1136

144. Guanosine 3'-diphosphate 5'-triphosphate 3'-diphosphatase, EC 3.1.7.2
   Guanosine 3'-diphosphate 5'-triphosphate + H2O -> GTP + Diphosphate  (cytosol)
   Genes: SEED_fig_6666666_304729_peg_1427

145. Guanosine-5'-triphosphate,3'-diphosphate diphosphatase, EC 3.6.1.40
   Guanosine 3'-diphosphate 5'-triphosphate + H2O -> H+ + Phosphate + Guanosine 3',5'-bis(diphosphate)  (cytosol)
   Genes: SEED_fig_6666666_304729_peg_2876

146. Hydroxyethylthiazole kinase, EC 2.7.1.50
   4-Methyl-5-(2-hydroxyethyl)-thiazole + ATP -> 4-Methyl-5-(2-phosphoethyl)-thiazole + ADP + H+  (cytosol)
   Genes: SEED_fig_6666666_304729_peg_2759

147. Hydroxymethylpyrimidine kinase (ATP), EC 2.7.1.49
   4-Amino-5-hydroxymethyl-2-methylpyrimidine + ATP -> 4-Amino-2-methyl-5-phosphomethylpyrimidine + ADP + H+  (cytosol)
   Genes: SEED_fig_6666666_304729_peg_2754 or SEED_fig_6666666_304729_peg_474

148. Isochorismate synthase, EC 5.4.4.2
   Chorismate <-> Isochorismate  (cytosol)
   Genes: SEED_fig_6666666_304729_peg_593

149. Lipoyl(octanoyl) transferase
   H+ + Octanoyl-ACP (n-C8:0ACP) -> Acyl carrier protein + Octanoate (protein bound)  (cytosol)
   Genes: SEED_fig_6666666_304729_peg_347

150. 3-methyl-2-oxobutanoate hydroxymethyltransferase, EC 2.1.2.11
   3-Methyl-2-oxobutanoate + H2O + 5,10-Methylenetetrahydrofolate -> 2-Dehydropantoate + 5,6,7,8-Tetrahydrofolate  (cytosol)
   Genes: SEED_fig_6666666_304729_peg_3859

151. 2-dehydropantoate 2-reductase, EC 1.1.1.169
   2-Dehydropantoate + H+ + NADPH -> NADP+ + (R)-Pantoate  (cytosol)
   Genes: SEED_fig_6666666_304729_peg_1335 or SEED_fig_6666666_304729_peg_3722

152. NAD diphosphatase, EC 3.6.1.9
   H2O + NAD+ -> AMP + 2 H+ + NMN  (cytosol)
   Genes: SEED_fig_6666666_304729_peg_3093 or SEED_fig_6666666_304729_peg_476

153. Nicotinamide-nucleotide adenylyltransferase, EC 2.7.7.18
   ATP + H+ + NMN -> NAD+ + Diphosphate  (cytosol)
   Genes: SEED_fig_6666666_304729_peg_2272

154. NAD kinase, EC 2.7.1.23
   ATP + NAD+ -> ADP + H+ + NADP+  (cytosol)
   Genes: SEED_fig_6666666_304729_peg_396

155. NAD synthase (nh3), EC 6.3.1.5
   ATP + Deamino-NAD+ + Ammonium -> AMP + H+ + NAD+ + Diphosphate  (cytosol)
   Genes: SEED_fig_6666666_304729_peg_2273

156. Nmn hydrolysis, EC 3.1.3.5
   H2O + NMN -> Phosphate + N Ribosylnicotinamide C11H15N2O5  (extracellular space)
   Genes: SEED_fig_6666666_304729_peg_1322 or SEED_fig_6666666_304729_peg_3244

157. Octanoate non-lipoylated apo domain ligase
   ATP + H+ + Octanoate (n-C8:0) -> AMP + Octanoate (protein bound) + Diphosphate  (cytosol)
   Genes: SEED_fig_6666666_304729_peg_3787

158. Ribosylnicotinamide kinase, EC 2.7.1.22
   ATP + N Ribosylnicotinamide C11H15N2O5 -> ADP + H+ + NMN  (cytosol)

159. Thiamine kinase, EC 2.7.1.89
   ATP + Thiamin -> ADP + H+ + Thiamin monophosphate  (cytosol)
   Genes: SEED_fig_6666666_304729_peg_3489

160. Tyrosine lyase, EC 4.1.99.19
   S-Adenosyl-L-methionine + NADPH + L-Tyrosine -> P-Cresol + 5'-Deoxyadenosine + Dehydroglycine + H+ + L-Methionine + NADP+  (cytosol)
   Genes: SEED_fig_6666666_304729_peg_2894